RBC-GEM (akey7/blood-storage-in-silico): Fatty acid biosynthesis (unsaturated)
Organism: an organism or community that the file does not name
24 reactions and 3 genes.

- 3-oxo-(11Z)-eicosenoyl-CoA (CoA 20:2(11Z);O) + H+ + NADPH => (3R)-hydroxy-(11Z)-eicosenoyl-CoA (CoA 20:1(11Z);O) + NADP+ in the cytosol. 3-oxoacyl-CoA reductase (CoA 20:1(11Z);O) (EC 1.1.1.330), encoded by DHB12. MetaNetX MNXR103833.
- (3R)-hydroxy-(11Z)-eicosenoyl-CoA (CoA 20:1(11Z);O) => (2E,11Z)-eicosadienoyl-CoA (CoA 20:2(2E,11Z)) + H2O in the cytosol. 3(R)-hydroxyacyl-CoA dehydratase (CoA 20:1(11Z);O) (EC 4.2.1.134), encoded by HACD3. MetaNetX MNXR103834.
- (2E,11Z)-eicosadienoyl-CoA (CoA 20:2(2E,11Z)) + H+ + NADPH => (11Z)-eicosenoyl-CoA (CoA 20:1(11Z)) + NADP+ in the cytosol. Trans-2,3-enoyl-CoA reductase (CoA 20:2(2E,11Z)) (EC 1.3.1.93), encoded by TECR. MetaNetX MNXR103835.
- 3-oxo-(13Z)-eicosenoyl-CoA (CoA 20:2(13Z)) + H+ + NADPH => (3R)-hydroxy-(13Z)-eicosenoyl-CoA (CoA 20:1(13Z);O) + NADP+ in the cytosol. 3-oxoacyl-CoA reductase (CoA 20:1(13Z);O) (EC 1.1.1.330), encoded by DHB12.
- (3R)-hydroxy-(13Z)-eicosenoyl-CoA (CoA 20:1(13Z);O) => (2E,13Z)-eicosadienoyl-CoA (CoA 20:2(2E,13Z)) + H2O in the cytosol. 3(R)-hydroxyacyl-CoA dehydratase (CoA 20:1(13Z);O) (EC 4.2.1.134), encoded by HACD3.
- (2E,13Z)-eicosadienoyl-CoA (CoA 20:2(2E,13Z)) + H+ + NADPH => (13Z)-eicosenoyl-CoA (CoA 20:1(13Z)) + NADP+ in the cytosol. Trans-2,3-enoyl-CoA reductase (CoA 20:2(2E,13Z)) (EC 1.3.1.93), encoded by TECR.
- 3-oxo-(8Z,11Z)-eicosadienoyl-CoA (CoA 20:3;O) + H+ + NADPH => (3R)-hydroxy-(8Z,11Z)-eicosadienoyl-CoA (CoA 20:2(8Z,11Z);O) + NADP+ in the cytosol. 3-oxoacyl-CoA reductase (CoA 20:2(8Z,11Z);O) (EC 1.1.1.330), encoded by DHB12.
- (3R)-hydroxy-(8Z,11Z)-eicosadienoyl-CoA (CoA 20:2(8Z,11Z);O) => (2E,8Z,11Z)-eicosatrienoyl-CoA (CoA 20:3(2E,8Z,11Z)) + H2O in the cytosol. 3(R)-hydroxyacyl-CoA dehydratase (CoA 20:2(8Z,11Z);O) (EC 4.2.1.134), encoded by HACD3.
- (2E,8Z,11Z)-eicosatrienoyl-CoA (CoA 20:3(2E,8Z,11Z)) + H+ + NADPH => (8Z,11Z)-eicosadienoyl-CoA (CoA 20:2(8Z,11Z)) + NADP+ in the cytosol. Trans-2,3-enoyl-CoA reductase (CoA 20:3(2E,8Z,11Z)) (EC 1.3.1.93), encoded by TECR.
- 3-oxo-(9Z)-eicosenoyl-CoA (CoA 20:2(9Z);O) + H+ + NADPH => (3R)-hydroxy-(9Z)-eicosenoyl-CoA (CoA 20:1(9Z);O) + NADP+ in the cytosol. 3-oxoacyl-CoA reductase (CoA 20:1(9Z);O) (EC 1.1.1.330), encoded by DHB12.
- (3R)-hydroxy-(9Z)-eicosenoyl-CoA (CoA 20:1(9Z);O) => (2E,9Z)-eicosadienoyl-CoA (CoA 20:2(2E,9Z)) + H2O in the cytosol. 3(R)-hydroxyacyl-CoA dehydratase (CoA 20:1(9Z);O) (EC 4.2.1.134), encoded by HACD3.
- (2E,9Z)-eicosadienoyl-CoA (CoA 20:2(2E,9Z)) + H+ + NADPH => (9Z)-eicosenoyl-CoA (CoA 20:1(9Z)) + NADP+ in the cytosol. Trans-2,3-enoyl-CoA reductase (CoA 20:2(2E,9Z)) (EC 1.3.1.93), encoded by TECR.
- (3R)-oxo-(11Z)-docosenoyl-CoA (CoA 20:2(11Z);O) + H+ + NADPH => (3R)-hydroxy-(11Z)-docosenoyl-CoA (CoA 20:1(11Z);O) + NADP+ in the cytosol. 3-oxoacyl-CoA reductase (CoA 22:1(11Z);O) (EC 1.1.1.330), encoded by DHB12.
- (3R)-hydroxy-(11Z)-docosenoyl-CoA (CoA 20:1(11Z);O) => (2E,11Z)-docosadienoyl-CoA (CoA 20:2(2E,11Z)) + H2O in the cytosol. 3(R)-hydroxyacyl-CoA dehydratase (CoA 22:1(11Z);O) (EC 4.2.1.134), encoded by HACD3.
- (2E,11Z)-docosadienoyl-CoA (CoA 20:2(2E,11Z)) + H+ + NADPH => (11Z)-docosenoyl-CoA (CoA 20:1(11Z)) + NADP+ in the cytosol. Trans-2,3-enoyl-CoA reductase (CoA 22:2(2E,11Z)) (EC 1.3.1.93), encoded by TECR.
- 3-oxo-(13Z)-docosenoyl-CoA (CoA 20:2;O) + H+ + NADPH => (3R)-hydroxy-(13Z)-docosenoyl-CoA (CoA 20:1;O) + NADP+ in the cytosol. 3-oxoacyl-CoA reductase (CoA 22:1(13Z);O) (EC 1.1.1.330), encoded by DHB12. MetaNetX MNXR103836.
- (3R)-hydroxy-(13Z)-docosenoyl-CoA (CoA 20:1;O) => (2E,13Z)-docosadienoyl-CoA (CoA 22:2(2E,13Z)) + H2O in the cytosol. 3(R)-hydroxyacyl-CoA dehydratase (CoA 22:1(13Z);O) (EC 4.2.1.134), encoded by HACD3. MetaNetX MNXR103837.
- (2E,13Z)-docosadienoyl-CoA (CoA 22:2(2E,13Z)) + H+ + NADPH => (13Z)-docosenoyl-CoA (CoA 22:1(13Z)) + NADP+ in the cytosol. Trans-2,3-enoyl-CoA reductase (CoA 22:2(2E,13Z)) (EC 1.3.1.93), encoded by TECR. MetaNetX MNXR103838.
- 3-oxo-(15Z)-tetracosaenoyl-CoA (CoA 24:2(15Z);O) + H+ + NADPH => (3R)-hydroxy-(15Z)-tetracosaenoyl-CoA (CoA 24:1(15Z);O) + NADP+ in the cytosol. 3-oxoacyl-CoA reductase (CoA 24:1(15Z);O) (EC 1.1.1.330), encoded by DHB12. MetaNetX MNXR103840.
- (3R)-hydroxy-(15Z)-tetracosaenoyl-CoA (CoA 24:1(15Z);O) => (2E,15Z)-tetracosadienoyl-CoA (CoA 24:2(2E,15Z)) + H2O in the cytosol. 3(R)-hydroxyacyl-CoA dehydratase (CoA 24:1(15Z);O) (EC 4.2.1.134), encoded by HACD3. MetaNetX MNXR103841.
- (2E,15Z)-tetracosadienoyl-CoA (CoA 24:2(2E,15Z)) + H+ + NADPH => (15Z)-tetracosenoyl-CoA (CoA 24:1(15Z)) + NADP+ in the cytosol. Trans-2,3-enoyl-CoA reductase (CoA 24:2(2E,15Z)) (EC 1.3.1.93), encoded by TECR. MetaNetX MNXR103842.
- 3-oxo-hexacosenoyl-CoA (CoA 26:2(17Z);O) + H+ + NADPH => (3R)-hydroxy-hexacosenoyl-CoA (CoA 26:1(17Z);O) + NADP+ in the cytosol. 3-oxoacyl-CoA reductase (CoA 26:1(17Z);O) (EC 1.1.1.330), encoded by DHB12.
- (3R)-hydroxy-hexacosenoyl-CoA (CoA 26:1(17Z);O) => (2E,17Z)-hexacosadienoyl-CoA (CoA 26:2(2E,17Z)) + H2O in the cytosol. 3(R)-hydroxyacyl-CoA dehydratase (CoA 26:1(17Z);O) (EC 4.2.1.134), encoded by HACD3.
- (2E,17Z)-hexacosadienoyl-CoA (CoA 26:2(2E,17Z)) + H+ + NADPH => (9Z)-hexacosenoyl-CoA (CoA 26:1(9Z)) + NADP+ in the cytosol. Trans-2,3-enoyl-CoA reductase (CoA 26:2(2E,17Z)) (EC 1.3.1.93), encoded by TECR.